AGORA2 Acinetobacter pittii ANC 4052: Benzoate degradation
Organism: Acinetobacter pittii ANC 4052
12 reactions and 17 genes.

1. 2-Oxo-2,5-dihydrofuran-5-acetate delta3-delat2-isomerase, EC 5.3.3.4
   Muconolactone ⇌ 5-Oxo-4,5-dihydrofuran-2-acetate  (cytosol)
   Genes: g.31207.CDS.2650

2. 3-oxoadipate enol-lactone hydrolase, EC 3.1.1.24
   5-Oxo-4,5-dihydrofuran-2-acetate + H2O → 3-Oxoadipate + H+  (cytosol)
   Genes: g.31207.CDS.2818 or g.31207.CDS.2453 or g.31207.CDS.2008

3. 4-oxalocrotonate tautomerase, EC 5.3.2.6
   2-Hydroxymuconate ⇌ 4-Oxalocrotonate  (cytosol)
   Genes: g.31207.CDS.2934

4. protocatechuate 3,4-dioxygenase, EC 1.13.11.3
   Protocatechuate + O2 → 3-Carboxy-cis,cis-muconate + 2 H+  (cytosol)
   Genes: g.31207.CDS.1985 or g.31207.CDS.1961

5. 2-Carboxy-2,5-dihydro-5-oxofuran-2-acetate lyase (decyclizing), EC 5.5.1.2
   2-Carboxy-2,5-dihydro-5-oxofuran-2-acetate ⇌ 3-Carboxy-cis,cis-muconate + H+  (cytosol)
   Genes: g.31207.CDS.2666

6. 3-oxoadipyl-CoA thiolase, EC 2.3.1.174
   CoA + 3-Oxoadipyl-CoA → Acetyl-CoA + Succinyl-CoA  (cytosol)

7. benzoate 1,2-dioxygenase, EC 1.14.12.10
   benzoate + H+ + NADH + O2 → cis-1,2-dihydroxycyclohexa-3,5-diene-1-carboxylate + NAD+  (cytosol)
   Genes: g.31207.CDS.2330 or (g.31207.CDS.2696 or g.31207.CDS.2167 or g.31207.CDS.1910)

8. 1,2-dihydrodihydroxybenzoate dehydrogenase, EC 1.3.1.25
   cis-1,2-dihydroxycyclohexa-3,5-diene-1-carboxylate + NAD+ → Catechol + CO2 + H+ + NADH  (cytosol)
   Genes: g.31207.CDS.2212

9. catechol 1,2-dioxygenase, EC 1.13.11.1
   Catechol + O2 → cis,cis-Muconate + H+  (cytosol)
   Genes: g.31207.CDS.1968 or g.31207.CDS.1968

10. muconate cycloisomerase, EC 5.5.1.1
   cis,cis-Muconate + H+ ⇌ mucolactone  (cytosol)
   Genes: g.31207.CDS.2746

11. Benzoate 1,2-dioxygenase, NADP, EC 1.14.12.10
   benzoate + H+ + NADPH + O2 → cis-1,2-dihydroxycyclohexa-3,5-diene-1-carboxylate + NADP+  (cytosol)
   Genes: g.31207.CDS.2330 or (g.31207.CDS.1910 or g.31207.CDS.2167 or g.31207.CDS.2696)

12. 4-carboxymuconolactone decarboxylase, EC 4.1.1.44
   2-Carboxy-2,5-dihydro-5-oxofuran-2-acetate + H+ → 5-Oxo-4,5-dihydrofuran-2-acetate + CO2  (cytosol)
   Genes: g.31207.CDS.3498 or g.31207.CDS.2310

Genes: g.31207.CDS.2650, g.31207.CDS.2934, g.31207.CDS.1985, g.31207.CDS.1961, g.31207.CDS.2330, g.31207.CDS.2696, g.31207.CDS.2167, g.31207.CDS.1910, g.31207.CDS.2212, g.31207.CDS.1968, g.31207.CDS.3498, g.31207.CDS.2310, g.31207.CDS.2746, g.31207.CDS.2818, g.31207.CDS.2453, g.31207.CDS.2008, g.31207.CDS.2666